A KEGG organism pathway
Organism: Paenibacillus sp. S02 (Prokaryotes > Bacteria > Bacilli > Paenibacillus)
The steps and any description are KEGG's general ones. This genome's genes are matched to them by orthology.
Only part of this genome's gene assignments is listed here.

Interactions and regulation (reference wiring, genes placed by orthology):
- Key: -> activation, -| inhibition, => induced expression, =| repressed expression, --- binding, -+- dissociation, ..> indirect effect, -/- lost interaction, ... state change.
- beta-Lactam antibiotics -| mtgA_2; mtgA_3; the complex of bepG_1/bepG_2/swrC + mdtA_1 group (mdtA_1, mdtA_2, mdtA_3, mdtA_4, mdtE); bmrA_2
- beta-Lactam antibiotics -> oppA_1 group (oppA_1, oppA_2, oppC_3, oppD_4, oppD_5, oppF_6) (indirect effect)

Genes:
- mdtA_1 (KAI36_01958): membrane fusion protein, multidrug efflux system [K03585]
- mdtA_2 (KAI36_02980): membrane fusion protein, multidrug efflux system [K03585]
- mdtA_3 (KAI36_04658): membrane fusion protein, multidrug efflux system [K03585]
- mdtA_4 (KAI36_04891): membrane fusion protein, multidrug efflux system [K03585]
- mdtE (KAI36_04899): membrane fusion protein, multidrug efflux system [K03585]
- mtgA_3 (KAI36_03298): penicillin-binding protein 1B [K03693]
- mtgA_2 (KAI36_03252): penicillin-binding protein 1A [K05366; EC 2.4.99.28, 3.4.16.4]
- oppF_6 (KAI36_03550): oligopeptide transport system ATP-binding protein [K10823]
- oppA_1 (KAI36_00988): oligopeptide transport system substrate-binding protein [K15580]
- oppA_2 (KAI36_03553): oligopeptide transport system substrate-binding protein [K15580]
- oppC_3 (KAI36_03551): oligopeptide transport system permease protein [K15582]
- oppD_4 (KAI36_03913): oligopeptide transport system ATP-binding protein [K15583]
- oppD_5 (KAI36_04664): oligopeptide transport system ATP-binding protein [K15583]
- bmrA_2 (KAI36_04035): ATP-binding cassette, subfamily B, bacterial AbcA/BmrA [K18104; EC 7.6.2.2]
- bepG_1 (KAI36_04657): multidrug efflux pump [K18138]
- bepG_2 (KAI36_04892): multidrug efflux pump [K18138]
- swrC (KAI36_04900): multidrug efflux pump [K18138]

The pathway described above: beta-Lactam resistance - Paenibacillus sp. S02
KEGG pathway pasz01501
Class: Human Diseases > Drug resistance: antimicrobial
